One subsystem of Model Exported from COBRA Toolbox (emilpaulitz/PCM), a genome-scale metabolic model of Arabidopsis thaliana: 4 reactions and 8 genes.

1. alpha-D-Glucose 6-phosphate ketol-isomerase, EC 5.3.1.9
   alpha-D-Glucose 6-phosphate <-> D-Fructose 6-phosphate  (chloroplast)
   Genes: HHK36_003933

2. D-mannose-6-phosphate aldose-ketose-isomerase, EC 5.3.1.8
   2 H+, proton + D-Mannose 6-phosphate <-> D-Fructose 6-phosphate  (chloroplast)
   Genes: Potri.004G099100 or Potri.017G115500
   Note: Evidence and GPR from Uniprot or BRENDA

3. D-mannose 6-phosphate 1,6-phosphomutase, EC 5.4.2.8
   2 H+, proton + D-Mannose 6-phosphate <-> D-Mannose 1-phosphate  (chloroplast)
   Genes: GRMZM2G067908_T02.CDS or GRMZM2G069676_T02.CDS or GRMZM2G067908_T01.CDS or GRMZM2G069676_T03.CDS or GRMZM2G069676_T01.CDS
   Note: Evidence and GPR from Uniprot or BRENDA

4. GTP:alpha-D-mannose-1-phosphate guanylyltransferase, EC 2.7.7.13
   Guanosine triphosphate + H+, proton + D-Mannose 1-phosphate -> Diphosphate, Pyrophosphate + GDP-mannose  (chloroplast)
   Note: Imported from aragem model, gpr from Uniprot

Subsystem: MetaCyc:GDP-mannose biosynthesis